One subsystem of AGORA2 Eubacterium rectale ERR2230060, a genome-scale metabolic model of Eubacterium rectale ERR2230060, version 2.01: 10 reactions and 11 genes.

- N-acetyl-D-glucosamine 6-phosphate(2-) + H2O -> Acetate + D-Glucosamine 6-phosphate in the cytosol. N-Acetylglucosamine-6-Phosphate Deacetylase (EC 3.5.1.25), encoded by ERR2230060.contigs.RAST.CDS.2190.
- D-Glucosamine 6-phosphate + H2O -> D-Fructose 6-phosphate + Ammonium in the cytosol. Glucosamine-6-Phosphate Deaminase (EC 3.5.99.6), encoded by ERR2230060.contigs.RAST.CDS.2189.
- D-Fructose 6-phosphate + L-glutamine -> D-Glucosamine 6-phosphate + L-glutamate in the cytosol. Glutamine-Fructose-6-Phosphate Transaminase (EC 2.6.1.16), encoded by ERR2230060.contigs.RAST.CDS.2011.
- N,N-diacetylchitobiose + H2O <-> 2 N-acetyl-D-glucosamine in the cytosol. Hexosaminidase (EC 3.2.1.52), encoded by ERR2230060.contigs.RAST.CDS.3153.
- N-Acetyl-D-glucosamine 1-phosphate + H+ + UTP -> Diphosphate + UDP-N-acetyl-alpha-D-glucosamine(2-) in the cytosol. UDP-N-Acetylglucosamine Diphosphorylase (EC 2.7.7.23), encoded by (ERR2230060.contigs.RAST.CDS.2481 and unknown gene) or ERR2230060.contigs.RAST.CDS.3549.
- UDP-N-acetyl-alpha-D-glucosamine(2-) <-> UDP-N-acetyl-D-mannosamine in the cytosol. UDP-N-acetylglucosamine 2-epimerase (EC 5.1.3.14), no gene assigned.
- UDP-N-acetyl-D-mannosamine + Undecaprenyl diphospho N-acetyl-glucosamine <-> N-Acetyl-beta-D-mannosaminyl-1,4-N-acetyl-D- glucosaminyldiphosphoundecaprenol + H+ + UDP in the cytosol. beta-1,4-N-acetylmannosaminyltransferase (EC 2.4.1.187), encoded by ERR2230060.contigs.RAST.CDS.1976.
- UDP-N-acetyl-alpha-D-glucosamine(2-) <-> UDP-N-acetyl-D-galactosamine(2-) in the cytosol. UDP-N-Acetylglucosamine 4-Epimerase (EC 5.1.3.7), encoded by ERR2230060.contigs.RAST.CDS.3417.
- Phosphoenolpyruvate + UDP-N-acetyl-alpha-D-glucosamine(2-) <-> phosphate + UDP-N-acetyl-3-O-(1-carboxyvinyl)-D-glucosamine in the cytosol. UDP-N-acetylglucosamine 1-carboxyvinyltransferase (EC 2.5.1.7), encoded by ERR2230060.contigs.RAST.CDS.504.
- UDP-D-galactose(2-) -> UDP-D-galacto-1,4-furanose in the cytosol. UDPgalactopyranose mutase (EC 5.4.99.9), encoded by ERR2230060.contigs.RAST.CDS.3162 or ERR2230060.contigs.RAST.CDS.2843.

Genes: ERR2230060.contigs.RAST.CDS.2190, ERR2230060.contigs.RAST.CDS.3153, ERR2230060.contigs.RAST.CDS.2189, ERR2230060.contigs.RAST.CDS.2011, ERR2230060.contigs.RAST.CDS.1976, ERR2230060.contigs.RAST.CDS.3417, ERR2230060.contigs.RAST.CDS.504, ERR2230060.contigs.RAST.CDS.2481, ERR2230060.contigs.RAST.CDS.3549, ERR2230060.contigs.RAST.CDS.3162, ERR2230060.contigs.RAST.CDS.2843

Subsystem: Aminosugar metabolism